A KEGG organism pathway
Organism: Clostridium kluyveri NBRC 12016 (Prokaryotes > Bacteria > Clostridia > Clostridium)
Projected from a reference pathway through KEGG orthologs, so not all of it need apply to this organism.

## Reaction sequence 1
(1) D-Fructose 6-phosphate <=> D-Mannose 6-phosphate. D-Mannose 6-phosphate <=> D-Fructose 6-phosphate (R00772, EC 5.3.1.8). Catalysed by mannose-6-phosphate isomerase: CKR_3024.
(2) D-Mannose 6-phosphate <=> D-Mannose 1-phosphate (R01818, EC 5.4.2.8). Catalysed by mannose-1-phosphate guanylyltransferase / phosphomannomutase: CKR_0899, CKR_1651.
(3) D-Mannose 1-phosphate => GDP-mannose. GTP + D-Mannose 1-phosphate <=> Diphosphate + GDP-mannose (R00885, EC 2.7.7.13). Catalysed by mannose-1-phosphate guanylyltransferase: CKR_3309; mannose-1-phosphate guanylyltransferase / phosphomannomutase: CKR_0899, CKR_1651.

## Further reactions
D-Fructose 6-phosphate => D-Fructose 1,6-bisphosphate. ATP + D-Fructose 6-phosphate <=> ADP + D-Fructose 1,6-bisphosphate (R00756, EC 2.7.1.11). Catalysed by 6-phosphofructokinase 1: CKR_3138.
D-Fructose 1,6-bisphosphate => D-Fructose 6-phosphate. D-Fructose 1,6-bisphosphate + H2O <=> D-Fructose 6-phosphate + Orthophosphate (R00762, EC 3.1.3.11). Catalysed by fructose-1,6-bisphosphatase III: CKR_0716.
D-Fructose 1,6-bisphosphate <=> D-Glyceraldehyde 3-phosphate. D-Fructose 1,6-bisphosphate <=> Glycerone phosphate + D-Glyceraldehyde 3-phosphate (R01068, EC 4.1.2.13). Catalysed by fructose-bisphosphate aldolase, class II: CKR_3178.
D-Glyceraldehyde 3-phosphate <=> Glycerone phosphate (R01015, EC 5.3.1.1). Catalysed by triosephosphate isomerase (TIM): CKR_2987.
D-Fructose 1-phosphate <=> Glycerone phosphate + D-Glyceraldehyde (R02568, EC 4.1.2.13). Catalysed by fructose-bisphosphate aldolase, class II: CKR_3178.
D-Sorbitol <=> D-Fructose. D-Sorbitol + NAD+ <=> D-Fructose + NADH + H+ (R00875, EC 1.1.1.14). Catalysed by L-iditol 2-dehydrogenase: CKR_0500.
D-Allose 6-phosphate <=> D-Allulose 6-phosphate (R09030, EC 5.3.1.6). Catalysed by ribose 5-phosphate isomerase B: CKR_3268.

This pathway is Fructose and mannose metabolism - Clostridium kluyveri NBRC 12016.
KEGG pathway ckr00051
Class: Metabolism > Carbohydrate metabolism

## Modules complete in this genome
GDP-Man biosynthesis, Fru-6P => GDP-Man (M01000)
